Luo2022 - iLJ1162-genome-scale metabolic network Shewanella oneidensis MR-1 (matthew169169/aivc): genome-scale metabolic model of Shewanella oneidensis MR-1
File model__iLJ1162.xml in the GitHub repository matthew169169/aivc.
The model iLJ1162 , comprised 1162 genes, 1818 metabolites and 2084 reactions, can accurately predict cellular growth using a variety of substrates with a 86.9% identity with experiment results, which is significantly higher than 62.3% and 61.9% simulated by previous published model iMR1_799 and iSO783.

The model has 2094 reactions, 1823 metabolites and 1161 genes. Metabolites by compartment: cytosol 1471, extracellular space 177, periplasm 175.
The model file names no subsystems; reactions are grouped by the subsystem or pathway that their identifiers have in BiGG, VMH, KEGG or MetaCyc, so a group may be only a fragment of its pathway.

Subsystems (reactions, genes):
- Transport: 305, 191
- Reactions with no subsystem: 278, 275
- Exchange and demand reactions: 172, 0
- Glycerophospholipid metabolism: 159, 26
- Purine metabolism: 82, 73
- Pyrimidine metabolism: 71, 62
- Arginine and proline metabolism: 37, 38
- Transport, Inner Membrane: 29, 38
- Glycine, serine and threonine metabolism: 28, 43
- Porphyrin and chlorophyll metabolism: 27, 27
- Valine, leucine and isoleucine degradation: 25, 21
- Fatty acid biosynthesis: 24, 24
- Cysteine and methionine metabolism: 23, 28
- Glycolysis / Gluconeogenesis: 22, 30
- Transport, extracellular: 22, 51
- Alanine, aspartate and glutamate metabolism: 22, 44
- Fatty acid elongation: 20, 9
- Phenylalanine, tyrosine and tryptophan biosynthesis: 20, 22
- Ubiquinone and other terpenoid-quinone biosynthesis: 20, 23
- Nicotinate and nicotinamide metabolism: 19, 21
- Glyoxylate and dicarboxylate metabolism: 19, 43
- Pantothenate and CoA biosynthesis: 18, 18
- Histidine metabolism: 18, 20
- Lipopolysaccharide biosynthesis: 18, 16
- Folate biosynthesis: 17, 18
- Pyruvate metabolism: 17, 22
- Amino sugar and nucleotide sugar metabolism: 16, 18
- Pentose phosphate pathway: 16, 16
- Propanoate metabolism: 14, 14
- Riboflavin metabolism: 13, 13
- Valine, leucine and isoleucine biosynthesis: 13, 8
- Vitamin B6 metabolism: 12, 10
- Citrate cycle (TCA cycle): 12, 10
- Terpenoid backbone biosynthesis: 12, 8
- Inorganic Ion Transport and Metabolism: 12, 50
- Biosynthesis of unsaturated fatty acids: 11, 5
- One carbon pool by folate: 11, 8
- Alternate Carbon Metabolism: 11, 12
- Lysine biosynthesis: 11, 9
- Tryptophan metabolism: 10, 8
- Phenylalanine metabolism: 10, 14
- Lipopolysaccharide Biosynthesis / Recycling: 10, 0
- Glutathione metabolism: 9, 20
- Peptidoglycan biosynthesis: 9, 8
- beta-Alanine metabolism: 9, 16
- Sulfur metabolism: 9, 14
- Cofactor and Prosthetic Group Biosynthesis: 8, 19
- Pentose and glucuronate interconversions: 8, 12
- Oxidative Phosphorylation: 8, 39
- Fatty Acid Degradation: 8, 15
- Glycerolipid metabolism: 8, 12
- Primary bile acid biosynthesis: 7, 4
- Inositol phosphate metabolism: 7, 6
- Naphthalene degradation: 7, 5
- Starch and sucrose metabolism: 6, 5
- Fructose and mannose metabolism: 6, 9
- Anthocyanin biosynthesis: 6, 1
- Tyrosine metabolism: 6, 8
- Lysine degradation: 6, 9
- Streptomycin biosynthesis: 5, 9
- Methane metabolism: 5, 8
- Valine, leucine, and isoleucine metabolism: 5, 11
- Geraniol degradation: 5, 5
- Retinol metabolism: 5, 6
- Carbon fixation in photosynthetic organisms: 5, 5
- Biotin metabolism: 5, 5
- Butanoate metabolism: 5, 13
- Membrane Lipid Metabolism: 5, 11
- Cell Envelope Biosynthesis: 5, 1
- Thiamine metabolism: 4, 4
- Phenylpropanoid biosynthesis: 4, 1
- Taurine and hypotaurine metabolism: 4, 4
- D-Glutamine and D-glutamate metabolism: 4, 4
- Galactose metabolism: 4, 5
- Drug metabolism - cytochrome P450: 4, 7
- Transport, Outer Membrane Porin: 4, 9
- Limonene and pinene degradation: 3, 5
- Cysteine Metabolism: 3, 5
- Fluorobenzoate degradation: 3, 3
- Transport, mitochondria: 3, 7
- alpha-Linolenic acid metabolism: 3, 2
- Membrane bioenergetics: 3, 11
- Lipids: 3, 2
- Aminobenzoate degradation: 3, 5
- Ether lipid metabolism: 3, 2
- Drug metabolism - other enzymes: 3, 7
- superpathway of chorismate metabolism: 3, 2
- Chloroalkane and chloroalkene degradation: 3, 8
- Nitrogen metabolism: 3, 3
- Benzoate degradation: 3, 6
- Diterpenoid biosynthesis: 3, 2
- Citric Acid Cycle: 2, 2
- Amino Acid Metabolism: 2, 9
- glycerol-3-phosphate to cytochrome bo oxidase electron transfer: 2, 1
- Phosphonate and phosphinate metabolism: 2, 2
- Fatty Acid Metabolism: 2, 1
- Carbon fixation pathways in prokaryotes: 2, 10
- Steroid biosynthesis: 2, 1
- Cyanoamino acid metabolism: 2, 3
- Peptidoglycan Metabolism: 2, 1
- Purine and Pyrimidine Biosynthesis: 2, 1
- D-Arginine and D-ornithine metabolism: 2, 2
- Transport, chloroplast: 2, 2
- Polycyclic aromatic hydrocarbon degradation: 2, 1
- Lipid A-core biosynthesis (E. coli K-12): 2, 1
- sophoraflavanone G biosynthesis: 2, 2
- Fatty acid activation: 2, 6
- adenosylcobalamin biosynthesis II (aerobic): 2, 2
- D-Alanine metabolism: 2, 2
- Penicillin and cephalosporin biosynthesis: 2, 3
- aerobic respiration I (cytochrome c): 2, 10
- Synthesis and degradation of ketone bodies: 2, 3
- Selenocompound metabolism: 2, 2
- Zeatin biosynthesis: 2, 1
- long-chain fatty acid activation: 2, 6
- Murein Biosynthesis: 2, 4
- Biosynthesis of siderophore group nonribosomal peptides: 1, 3
- Flavone and flavonol biosynthesis: 1, 1
- S-adenosyl-L-methionine cycle I: 1, 1
- Transport, Mitochondrial: 1, 1
- superpathway of purines degradation in plants: 1, 1
- homospermidine biosynthesis: 1, 1
- superpathway of (Kdo)2-lipid A biosynthesis: 1, 1
- (aminomethyl)phosphonate degradation: 1, 1
- Chlorocyclohexane and chlorobenzene degradation: 1, 1
- kievitone detoxification: 1, 1
- Alternate Carbon and Nitrogen source, Dipeptide Metabolism: 1, 9
- Tropane, piperidine and pyridine alkaloid biosynthesis: 1, 1
- anaerobic aromatic compound degradation (Thauera aromatica): 1, 2
- iron reduction and absorption: 1, 1
- Ascorbate and aldarate metabolism: 1, 3
- pyruvate fermentation to opines: 1, 1
- Nucleotides and nucleic acids: 1, 1
- Sphingolipid metabolism: 1, 1
- citrate lyase activation: 1, 1
- Teichoic acid biosynthesis: 1, 3
- superpathway of phospholipid biosynthesis I (bacteria): 1, 3
- Clavulanic acid biosynthesis: 1, 1
- Indole alkaloid biosynthesis: 1, 1
- superoxide radicals degradation: 1, 1
- Oxidoreduction of electron transfer metabolites: 1, 13
- rubber biosynthesis: 1, 2
- formaldehyde oxidation II (glutathione-dependent): 1, 2
- heterolactic fermentation: 1, 1
- superpathway of phospholipid biosynthesis II (plants): 1, 1
- ATP biosynthesis: 1, 10
- L-leucine degradation I: 1, 4
- Caprolactam degradation: 1, 1
- Toluene degradation: 1, 2
- ophiobolin F biosynthesis: 1, 2
- Quinone Biosynthesis: 1, 3
- Metabolism of xenobiotics by cytochrome P450: 1, 4
- Glycosphingolipid biosynthesis - ganglio series: 1, 1
- Central Metabolism: 1, 1
- pyruvate fermentation to hexanol (engineered): 1, 2
- Methionine and cysteine metabolism: 1, 1
- L-lysine biosynthesis V: 1, 1
- L-valine degradation I: 1, 1
- Sesquiterpenoid and triterpenoid biosynthesis: 1, 1
- Atrazine degradation: 1, 3
- superpathway of cytosolic glycolysis (plants), pyruvate dehydrogenase and TCA cycle: 1, 2
- Styrene degradation: 1, 1
- Nucleotide Metabolism: 1, 1
- arsenic detoxification (mammals): 1, 1
- superpathway of histidine, purine, and pyrimidine biosynthesis: 1, 1
- Respiratory chain: 1, 1
- L-cysteine degradation III: 1, 2
- superpathway of purine nucleotides de novo biosynthesis II: 1, 1
- pentose phosphate pathway (oxidative branch) I: 1, 1
- 2'-deoxymugineic acid phytosiderophore biosynthesis: 1, 1
- superpathway of methylglyoxal degradation: 1, 1
- pyruvate fermentation to acetate and lactate I: 1, 5
- Alanine and Aspartate Metabolism: 1, 1
- Cell Wall/Membrane/Envelope Metabolism: 1, 0
- L-lysine biosynthesis I: 1, 1
- penicillin breakdown: 1, 0
- D-sorbitol biosynthesis I: 1, 1
- S-methyl-5-thio-alpha-D-ribose 1-phosphate degradation II: 1, 1
- Amino acids and related molecules: 1, 2
- L-methionine degradation II: 1, 3
- sporopollenin precursors biosynthesis: 1, 1
- Methionine Metabolism: 1, 1
- acetyl-CoA fermentation to butanoate II: 1, 1
- rutin degradation: 1, 1
- Nucleotide Salvage Pathway: 1, 1
- Anaplerotic Reactions: 1, 1
- L-arginine degradation VIII (arginine oxidase pathway): 1, 1
- Gluconeogenesis: 1, 3
- Transport, Outer Membrane: 1, 8
- bis(tungstenpterin) cofactor biosynthesis: 1, 3
- Transport, Vacuolar: 1, 1
- molybdenum cofactor biosynthesis: 1, 3
- ATP-driven transport: 1, 3
- superpathway of pentose and pentitol degradation: 1, 1
- Secondary transporters: 1, 2
- mixed acid fermentation: 1, 3
- cannabinoid biosynthesis: 1, 1
- muropeptide degradation: 1, 0
- Phosphate and sulfur: 1, 0
- 2PG transport: 1, 0
- 3PG transport: 1, 0
- Threonine and Lysine Metabolism: 1, 0
- Fatty acid synthesis: 1, 0
- Vitamins and Cofactor Biosynthesis: 1, 0

Biomass reaction Shewanella oneidensis MR-1 biomass from iSO783: 220 H2O + 220 ATP + 0.00215 NAD + 5e-05 NADH + 0.0004 NADPH + 0.00013 NADP + 6e-06 CoA + 5e-05 FAD + 0.001 AMP + 5e-05 Acetyl-CoA + 0.003 UDP-glucose + 0.035 Putrescine + 0.472431 Glycogen + 0.007 Spermidine + 0.05 5-Methyltetrahydrofolate + 6.9e-05 1,2-diacyl-sn-glycerol 3-phosphate + 0.123001 1,2-Diacyl-sn-glycerol + 0.010152 acyl-glycerophosphoethanolamine + 0.000421 acyl-glycerophosphoglycerol + 0.069393 Phosphatidylethanolamine (Ecoli) + 0.027781 PeptidoglycansubunitofEscherichiacoli + 0.020076 Phospatidylglycerol (Ecoli) + 0.001608 DNA, Shewanella oneidensis MR-1 + 0.01114 lps (S. oneidensis MR-1) + 0.000487 protein for shewanella MR-1 (aerobic growth) + 0.002818 RNA, Shewanella oneidensis MR-1 => 220 ADP + 220 Phosphate + 220 H+ + 3e-06 Succinyl-CoA